De Novo Triacylglycerol Biosynthesis TG(20:0/20:4(5Z,8Z,11Z,14Z)/20:5(5Z,8Z,11Z,14Z,17Z)) (SMP0091533, PW092554)

Organism: Rattus norvegicus
Category: Metabolic

Description:
A triglyceride (TG, triacylglycerol, TAG, or triacylglyceride) is an ester derived from glycerol and three fatty acids. Triglycerides are the main constituents of body fat in humans and other animals, as well as vegetable fat. They are also present in the blood to enable the bidirectional transference of adipose fat and blood glucose from the liver, and are a major component of human skin oils (Wikipedia). De novo biosynthesis of triglycerides is also known as the phosphatidic acid pathway, and it is mainly associated with the liver and adipose tissue. All membrane-localized enzymes are coloured dark green in the image. First, dihydroxyacetone phosphate (or glycerone phosphate) from glycolysis is used by the cytosolic enzyme glycerol-3-phosphate dehydrogenase [NAD(+)] to synthesize sn-glycerol 3-phosphate. Second, the mitochondrial outer membrane enzyme glycerol-3-phosphate acyltransferase esterifies an acyl-group to the sn-1 position of sn-glycerol 3-phosphate to form 1-acyl-sn-glycerol 3-phosphate (lysophosphatidic acid or LPA). The next three steps are localized to the endoplasmic reticulum membrane. The enzyme 1-acyl-sn-glycerol-3-phosphate acyltransferase converts LPA into phosphatidic acid (1,2-diacyl-sn-glycerol 3-phosphate) by esterifying an acyl-group to the sn-2 position of the glycerol backbone. Next, magnesium-dependent phosphatidate phosphatase catalyzes the conversion of phosphatidic acid into diacylglycerol. Last, the enzyme diacylglycerol O-acyltransferase synthesizes triacylglycerol from diacylglycerol and a fatty acyl-CoA.

Proteins:
Glycerol-3-phosphate dehydrogenase [NAD(+)] (Gpd1l, D3ZAP9); Glycerol-3-phosphate acyltransferase 2, mitochondrial (Gpat2, D3ZI76); 1-acylglycerol-3-phosphate O-acyltransferase 1; Lipin 2; Diacylglycerol O-acyltransferase 1 (Dgat1, Q9ERM3)

Metabolites:
Arachidonyl-CoA; Coenzyme A; DG(20:0/20:4(5Z,8Z,11Z,14Z)/0:0); Dihydroxyacetone phosphate; Eicosanoyl-CoA; Eicosapentaenoyl-CoA; Glycerol 3-phosphate; Hydrogen Ion; LPA(20:0/0:0); NAD; NADH; PA(20:0/20:4(5Z,8Z,11Z,14Z)); Phosphate; TG(20:0/20:4(5Z,8Z,11Z,14Z)/20:5(5Z,8Z,11Z,14Z,17Z)); Water

Reactions and transport:
1. NADH + Dihydroxyacetone phosphate + Hydrogen Ion => NAD + Glycerol 3-phosphate; enzyme: Glycerol-3-phosphate dehydrogenase [NAD(+)], cytoplasmic (Gpd1l)
2. Eicosanoyl-CoA + Glycerol 3-phosphate => Coenzyme A + LPA(20:0/0:0); enzyme: Glycerol-3-phosphate acyltransferase 2, mitochondrial (Gpat2)
3. Transport: LPA(20:0/0:0) [Mitochondrial Outer Membrane] => LPA(20:0/0:0) [Endoplasmic Reticulum Membrane]
4. LPA(20:0/0:0) + Arachidonyl-CoA => Coenzyme A + PA(20:0/20:4(5Z,8Z,11Z,14Z)); enzyme: 1-acylglycerol-3-phosphate O-acyltransferase 1
5. Water + PA(20:0/20:4(5Z,8Z,11Z,14Z)) => DG(20:0/20:4(5Z,8Z,11Z,14Z)/0:0) + Phosphate; enzyme: Lipin 2
6. Eicosapentaenoyl-CoA + DG(20:0/20:4(5Z,8Z,11Z,14Z)/0:0) => Coenzyme A + TG(20:0/20:4(5Z,8Z,11Z,14Z)/20:5(5Z,8Z,11Z,14Z,17Z)); enzyme: Diacylglycerol O-acyltransferase (Dgat1)

Linked pathways:
Glycolysis via Dihydroxyacetone phosphate